Listeria_monocytogenes_J0161_FSL_R2_499 (opencobra/cobratoolbox): genome-scale metabolic model of Listeria monocytogenes J0161
File Listeria_monocytogenes_J0161_FSL_R2_499.mat in the GitHub repository opencobra/cobratoolbox.

The model has 1325 reactions, 1102 metabolites and 833 genes. Metabolites by compartment: cytosol 961, extracellular space 141.

Subsystems (reactions, genes):
- Glycerophospholipid metabolism: 164, 19
- Exchange/demand reaction: 155, 110
- Transport, extracellular: 147, 165
- Fatty acid synthesis: 143, 9
- Nucleotide interconversion: 61, 26
- Cell wall biosynthesis: 58, 30
- Vitamin B12 metabolism: 35, 22
- Valine, leucine, and isoleucine metabolism: 34, 18
- Glycolysis/gluconeogenesis: 30, 38
- Folate metabolism: 26, 18
- Pyrimidine synthesis: 25, 15
- Arginine and proline metabolism: 24, 20
- Methionine and cysteine metabolism: 19, 16
- Ubiquinone and other terpenoid-quinone biosynthesis: 19, 9
- Glycine, serine, alanine, and threonine metabolism: 19, 19
- Peptide metabolism: 18, 2
- Starch and sucrose metabolism: 17, 17
- Pyruvate metabolism: 16, 25
- NAD metabolism: 16, 12
- Pentose phosphate pathway: 16, 33
- Terpenoid backbone biosynthesis: 15, 12
- Histidine metabolism: 12, 12
- Citric acid cycle: 11, 7
- Purine synthesis: 11, 12
- Aminosugar metabolism: 11, 20
- Phenylalanine metabolism: 11, 15
- Pyrimidine catabolism: 11, 5
- Tryptophan metabolism: 10, 10
- CoA synthesis: 10, 10
- Alanine and aspartate metabolism: 10, 15
- Reactions with no subsystem: 10, 24
- Heme synthesis: 10, 11
- Inositol phosphate metabolism: 9, 6
- Glyoxylate and dicarboxylate metabolism: 9, 4
- Purine catabolism: 8, 7
- Fatty acid oxidation: 8, 4
- Lysine metabolism: 8, 7
- Fructose and mannose metabolism: 8, 10
- Urea cycle: 7, 4
- Glutamate metabolism: 7, 8
- Vitamin B2 metabolism: 7, 11
- Galactose metabolism: 7, 6
- Propanoate metabolism: 5, 9
- Butanoate metabolism: 5, 3
- Squalene and cholesterol synthesis: 5, 5
- Vitamin B6 metabolism: 4, 5
- Pentose and glucuronate interconversions: 4, 8
- Nucleotide salvage pathway: 4, 4
- Glutathione metabolism: 4, 5
- Cholesterol metabolism: 4, 6
- Bile acid metabolism: 4, 1
- Thiamine metabolism: 4, 6
- Tyrosine metabolism: 3, 3
- ROS detoxification: 3, 4
- Unassigned: 3, 3
- Biotin metabolism: 2, 3
- Oxidative phosphorylation: 2, 1
- Nucleotide sugar metabolism: 2, 2
- Lipopolysaccharide biosynthesis: 2, 2
- tRNA Charging: 2, 2
- Benzoate degradation: 1, 1
- beta-Alanine metabolism: 1, 1
- Aminobenzoate degradation: 1, 1
- Tetrahydrobiopterin metabolism: 1, 1
- Miscellaneous: 1, 0
- Biosynthesis of siderophore group nonribosomal peptides: 1, 1
- Lipoate metabolism: 1, 2
- Naphthalene degradation: 1, 1
- Plant polysaccharide degradation: 1, 1
- Others: 1, 1
- Sulfur metabolism: 1, 3

Biomass reaction biomass205: 0.0079397 10-Formyltetrahydrofolate + 0.0079397 2-Demethylmenaquinone 8 + 0.0079397 5-Methyltetrahydrofolate + 0.0079397 acyl carrier protein + 0.0018061 Peptidoglycan polymer (n subunits) + 0.0079397 Adenosylcobalamin + 0.0018061 Anteisoheptadecanoyllipoteichoic acid (n=24), linked, unsubstituted + 0.0018061 Anteisoheptadecanoyllipoteichoic acid (n=24), linked, N-acetyl-D-glucosamine + 0.0018061 Anteisoheptadecanoyllipoteichoic acid (n=24), linked, D-alanine substituted + 0.0018061 Anteisoheptadecanoyllipoteichoic acid (n=24), linked, glucose substituted + 0.26756 L-alanine + 0.0079397 S-Adenosyl-L-methionine + 0.1934 L-argininium(1+) + 0.14833 L-asparagine + 0.14833 L-aspartate(1-) + 41.2914 ATP + 0.0079397 calcium(2+) + 0.0079397 Chloride + 0.0085871 cardiolipin (tetraoctadecanoyl, n-C18:0) + 0.0085871 cardiolipin (14-methyl-hexadecanoyl, anteiso-C17) + 0.0085871 cardiolipin (15-methyl-hexadecanoyl, iso-C17) + 0.0079397 Coenzyme A + 0.0079397 Co2+ + 0.026124 CTP + 0.0079397 Cu2+ + 0.056954 L-cysteine + 0.013437 dATP + 0.013437 dCTP + 0.013437 dGTP + DNA replication + 0.013437 dTTP + 0.0079397 Flavin adenine dinucleotide oxidized + 0.0079397 Fe2+ + 0.0079397 Fe3+ + 0.26101 L-glutamine + 0.26101 L-glutamate(1-) + 0.40933 Glycine + 0.0018061 glycerol teichoic acid (n=45), linked, unsubstituted + 0.0018061 glycerol teichoic acid (n=45), linked, D-ala substituted + 0.0018061 glycerol teichoic acid (n=45), linked, glucose substituted + 0.0079397 Reduced glutathione + 0.042403 GTP + 37.16 Water + 0.081948 L-histidine + 0.0018061 Isoheptadecanoyllipoteichoic acid (n=24), linked, unsubstituted + 0.0018061 Isoheptadecanoyllipoteichoic acid (n=24), linked, N-acetyl-D-glucosamine + 0.0018061 Isoheptadecanoyllipoteichoic acid (n=24), linked, D-alanine substituted + 0.0018061 Isoheptadecanoyllipoteichoic acid (n=24), linked, glucose substituted + 0.27043 L-isoleucine + 0.0079397 potassium + 0.34746 L-leucine + 0.3237 L-lysinium(1+) + 0.1135 L-methionine + 0.0079397 magnesium + 0.0079397 Mn2+ + 0.0079397 Menaquinone 8 + 0.0079397 Nicotinamide adenine dinucleotide + 0.0079397 Nicotinamide adenine dinucleotide phosphate + 0.0085871 phosphatidylethanolamine (dioctadecanoyl, n-C18:0) + 0.0085871 Phosphatidylethanolamine (14-methyl-hexadecanoyl, anteiso-C17) + 0.0085871 Phosphatidylethanolamine (15-methyl-hexadecanoyl, iso-C17) + 0.0085871 Phosphatidylglycerol (dioctadecanoyl, n-C18:0) + 0.0085871 Phosphatidylglycerol (14-methyl-hexadecanoyl, anteiso-C17) + 0.0085871 Phosphatidylglycerol (15-methyl-hexadecanoyl, iso-C17) + 0.17619 L-phenylalanine + 0.0079397 Protoheme + 0.16103 L-proline + Protein biosynthesis + 0.0079397 Putrescine + 0.0079397 Pyridoxal 5-phosphate + 0.0079397 Ubiquinone-8 + 0.0079397 Riboflavin + RNA transcription + 0.21675 L-serine + 0.0079397 Siroheme + 0.0079397 sulfate + 0.0079397 Spermidine + 0.0018061 Stearoyllipoteichoic acid (n=24), linked, unsubstituted + 0.0018061 Stearoyllipoteichoic acid (n=24), linked, N-acetyl-D-glucosamine + 0.0018061 Stearoyllipoteichoic acid (n=24), linked, D-alanine substituted + 0.0018061 Stearoyllipoteichoic acid (n=24), linked, glucose substituted + 0.0018061 minor teichoic acid (acetylgalactosamine glucose phosphate, n=30) + 0.0079397 5,6,7,8-Tetrahydrofolate + 0.0079397 Thiamine diphosphate + 0.18684 L-threonine + 0.054496 L-tryptophan + 0.11104 L-tyrosine + 0.0018061 Undecaprenyl diphosphate + 0.028225 UTP + 0.30772 L-valine + 0.0079397 Zinc => 0.0072242 Peptidoglycan polymer (n-1 subunits) + 41.257 ADP + 0.0079397 apoprotein + Produced biomass + 0.0079397 Cobinamide + 0.0079397 5,6-Dimethylbenzimidazole + 41.257 proton + 41.2491 hydrogenphosphate + 0.18489 Diphosphate